Methionine and cysteine metabolism in Streptococcus pneumoniae 459 5
Subsystem of AGORA2 Streptococcus pneumoniae 459 5, a genome-scale metabolic model of Streptococcus pneumoniae 459 5, version 2.01. It holds 18 reactions and 20 genes.

reaction | equation | compartment | EC | gene rule | PMID
5MTHCYST: Methyltransferase | 5 Methyltetrahydropteroyltri L glutamate + S-Adenosyl-L-homocysteine + H+ <=> S-Adenosyl-L-methionine + Tetrahydropteroyltri L glutamate | cytosol | 2.1.1.- | CGSSP4595_RS05705 | -
AHCYSNS_r: S-adenosylhomocysteine nucleosidase reversible | S-Adenosyl-L-homocysteine + H2O <=> Adenine + S-Ribosyl-L-homocysteine | cytosol | 3.2.2.9 | CGSSP4595_RS07565 and CGSSP4595_RS07565 | -
RHCCE: S-ribosylhomocysteine cleavage enzyme | S-Ribosyl-L-homocysteine => 4,5-dihydroxy-2,3-pentanedione + L-homocysteine | cytosol | 4.4.1.21 | CGSSP4595_RS04665 | -
CYSTS: Cystathionine Beta-Synthase | L-homocysteine + L-serine => L-cystathionine + H2O | cytosol | 4.2.1.22 | 497980.3.2206_5.peg | -
CYSTL: cystathionine b-lyase | L-cystathionine + H2O => L-homocysteine + Ammonium + Pyruvate | cytosol | 4.4.1.8 | 497980.3.600_18.peg | -
MTHPTGHM: 5 methyltetrahydropteroyltriglutamate homocysteine S methyltransferase | 5 Methyltetrahydropteroyltri L glutamate + L-homocysteine => L-methionine + Tetrahydropteroyltri L glutamate | cytosol | 2.1.1.14 | 497980.3.516_18.peg | -
METAT: Methionine Adenosyltransferase | ATP + H2O + L-methionine => S-Adenosyl-L-methionine + phosphate + Diphosphate | cytosol | 2.5.1.6 | CGSSP4595_RS06450 | -
METSOXR1r: L-methionine-S-oxide reductase, reversible | L-Methionine Sulfoxide + Reduced thioredoxin <=> H2O + L-methionine + Oxidized thioredoxin | cytosol | 1.8.4.13, 1.8.4.14 | CGSSP4595_RS06005 or CGSSP4595_RS09500 | -
CYSS3r: cysteine synthase (Thiosulfate) | O-Acetyl-L-serine + Reduced thioredoxin + thiosulfate(2-) <=> Acetate + L-cysteine + H+ + Sulfite + Oxidized thioredoxin | cytosol | 2.5.1.47 | CGSSP4595_RS13920 | -
CYSDS: Cysteine Desulfhydrase | L-cysteine + H2O => Hydrogen sulfide + Ammonium + Pyruvate | cytosol | 4.4.1.1 | CGSSP4595_RS06070 | -
AHSERL2: O-acetylhomoserine (thiol)-lyase | O-Acetyl-L-homoserine + Hydrogen sulfide => Acetate + H+ + L-homocysteine | cytosol | 2.5.1.49 | 497980.3.1095.peg or 497980.3.1096.peg | -
CYSS: cysteine synthase | O-Acetyl-L-serine + Hydrogen sulfide => Acetate + L-cysteine + H+ | cytosol | 2.5.1.47 | 497980.3.2206_5.peg | -
METB1: O-Acetyl-L-homoserine succinate-lyase (adding cysteine) | O-Acetyl-L-homoserine + L-cysteine => Acetate + L-cystathionine + H+ | cytosol | 2.5.1.48 | 497980.3.1462.peg | -
SHSL1r: O-succinylhomoserine lyase reversible | L-cysteine + O-Succinyl-L-homoserine <=> L-cystathionine + H+ + Succinate | cytosol | 4.2.99.9 | CGSSP4595_RS10245 | -
SHSL4r: O-succinylhomoserine lyase (elimination), reversible | H2O + O-Succinyl-L-homoserine <=> 2-Oxobutanoate + H+ + Ammonium + Succinate | cytosol | 4.2.99.9 | CGSSP4595_RS10245 | -
HSST: homoserine O-succinyltransferase | L-homoserine + Succinyl-CoA => CoA + O-Succinyl-L-homoserine | cytosol | 2.3.1.46 | 497980.3.1565.peg | -
SERATi: Serine acetyltransferase (EC 2.3.1.30) | Acetyl-CoA + L-serine => O-Acetyl-L-serine + CoA | cytosol | 2.3.1.30 | 497980.3.2086_3.peg or 497980.3.519_1.peg | -
r0060: L-Serine Ammonia-Lyase Ec:4.3.1.17 | L-serine => Ammonium + Pyruvate | cytosol | 4.3.1.17 | CGSSP4595_RS03695 and CGSSP4595_RS03690 | -